One subsystem of KBase model GCF_000007705.1, a genome-scale metabolic model of Chromobacterium violaceum ATCC 12472: 9 reactions and 7 genes.
The model file names no subsystems; reactions are grouped by the subsystem or pathway that their identifiers have in BiGG, VMH, KEGG or MetaCyc, so a group may be only a fragment of its pathway.

1. D-ribulose 5-phosphate formate-lyase (L-3,4-dihydroxybutan-2-one 4-phosphate-forming), EC 4.1.99.12
   D-Ribulose5-phosphate => Formate + H+ + 3-4-dihydroxy-2-butanone4-phosphate  (cytosol)
   Genes: ribBA [CV_RS11680] and ribB [CV_RS20910] and ribA [CV_RS09790]
   KEGG R07281

2. 5-amino-6-(D-ribitylamino)uracil butanedionetransferase, EC 2.5.1.78
   4--1-D-Ribitylamino-5-aminouracil + 3-4-dihydroxy-2-butanone4-phosphate <=> 2 H2O + Phosphate + H+ + 6-7-Dimethyl-8--1-D-ribityllumazine  (cytosol)
   Genes: ribH [CV_RS11685]
   KEGG R04457

3. 6,7-Dimethyl-8-(1-D-ribityl)lumazine:6,7-dimethyl-8-(1-D-ribityl)lumazine 2,3-butanediyltransferase, EC 2.5.1.9
   H+ + 2 6-7-Dimethyl-8--1-D-ribityllumazine => Riboflavin + 4--1-D-Ribitylamino-5-aminouracil  (cytosol)
   Genes: CV_RS20915
   KEGG R00066

4. ATP:riboflavin 5'-phosphotransferase, EC 2.7.1.26
   ATP + Riboflavin <=> ADP + FMN + H+  (cytosol)
   Genes: CV_RS17675
   KEGG R00549

5. ATP:FMN adenylyltransferase, EC 2.7.7.2
   ATP + FMN => PPi + FAD  (cytosol)
   Genes: CV_RS17675
   KEGG R00161

6. GTP 7,8-8,9-dihydrolase (diphosphate-forming), EC 3.5.4.25
   3 H2O + GTP => PPi + Formate + 3 H+ + 2,5-Diamino-6-(5'-phosphoribosylamino)-4-pyrimidineone  (cytosol)
   Genes: ribBA [CV_RS11680] and ribA [CV_RS09790]
   KEGG R00425

7. 2,5-Diamino-6-hydroxy-4-(5-phosphoribosylamino)-pyrimidine 2-aminohydrolase, EC 3.5.4.26
   H2O + H+ + 2,5-Diamino-6-(5'-phosphoribosylamino)-4-pyrimidineone => NH3 + 5-Amino-6--5-phosphoribosylaminouracil  (cytosol)
   Genes: ribD [CV_RS06250]
   KEGG R03459

8. 5-amino-6-(5-phosphoribitylamino)uracil:NADP+ 1'-oxidoreductase, EC 1.1.1.193
   NADP + 5-Amino-6--5-phosphoribitylaminouracil <=> NADPH + H+ + 5-Amino-6--5-phosphoribosylaminouracil  (cytosol)
   Genes: ribD [CV_RS06250]
   KEGG R03458

9. pyrimidine phosphatase, EC 3.1.3.-, 3.1.3.104
   H2O + 5-Amino-6--5-phosphoribitylaminouracil => Phosphate + 4--1-D-Ribitylamino-5-aminouracil  (cytosol)
   KEGG R07280

Genes: ribBA, ribB, ribA, CV_RS17675, ribH, CV_RS20915, ribD

Subsystem: Riboflavin metabolism